Model Exported from COBRA Toolbox (emilpaulitz/PCM): MetaCyc:methylerythritol phosphate pathway II
Organism: an organism or community that the file does not name
15 reactions and 8 genes.

reaction | equation | compartment | EC | gene rule | PMID
CDP-ME_kinase | Adenosine 5-triphosphate + 4-Cytidine_5-diphospho-2-C-methyl-D-erythritol + 0.487235 prot_G00462 => Adenosine 5-diphosphate + H+, proton + 2-Phospho-4-cytidine_5-diphospho-2-C-methyl-D-erythritol | chloroplast | 2.7.1.148 | ATIshikawa_2G26360 | -
1-deoxy-D-xylulose-5-phosphate_isomeroreductase (reversible) | NADPH + H+, proton + 1-Deoxy-D-xylulose_5-phosphate + 2.72784 prot_G01470 => NADP+ + 2-C-Methyl-D-erythritol_4-phosphate | chloroplast | 1.1.1.267 | ATIshikawa_5G61150 | -
1-deoxy-D-xylulose-5-phosphate_isomeroreductase | NADP+ + 2-C-Methyl-D-erythritol_4-phosphate + 2.72784 prot_G01470 => NADPH + H+, proton + 1-Deoxy-D-xylulose_5-phosphate | chloroplast | 1.1.1.267 | ATIshikawa_5G61150 | -
1-deoxy-D-xylulose-5-phosphate_synthase | Pyruvate + H+, proton + Glyceraldehyde 3-phosphate + 31.5954 prot_G00844 => 1-Deoxy-D-xylulose_5-phosphate + CO2, carbon dioxide | chloroplast | 2.2.1.7 | ATIshikawa_3G30700 | -
1-deoxy-D-xylulose-5-phosphate_synthase | Pyruvate + H+, proton + Glyceraldehyde 3-phosphate + 33.4764 prot_G00948 => 1-Deoxy-D-xylulose_5-phosphate + CO2, carbon dioxide | chloroplast | 2.2.1.7 | ATIshikawa_4G23060 | -
(E)-4-hydroxy-3-methylbut-2-enyl-diphosphate synthase | H+, proton + 2 Reduced ferredoxin + 2-C-Methyl-D-erythritol 2 4-cyclodiphosphate + 0.44695 prot_standard => H2O, water + 2 Oxidized ferredoxin + [PR0101] 1-Hydroxy-2-methyl-2-butenyl_4-diphosphate | chloroplast | 1.17.7.1 | - | -
isopentenyl-diphosphate:ferredoxin oxidoreductase | 2 H+, proton + 2 Reduced ferredoxin + [PR0101] 1-Hydroxy-2-methyl-2-butenyl_4-diphosphate + 3.32973 prot_G01080 => H2O, water + [PR0101] Isopentenyl_diphosphate + 2 Oxidized ferredoxin | chloroplast | 1.17.7.4 | ATIshikawa_4G41910 | -
isopentenyl-diphosphate Delta3-Delta2-isomerase | [PR0101] Isopentenyl_diphosphate + 0.000255203 prot_G00772 => Dimethylallyl_diphosphate | chloroplast | 5.3.3.2 | ATIshikawa_3G11830 | -
isopentenyl-diphosphate Delta3-Delta2-isomerase (reversible) | Dimethylallyl_diphosphate + 0.000255203 prot_G00772 => [PR0101] Isopentenyl_diphosphate | chloroplast | 5.3.3.2 | ATIshikawa_3G11830 | -
isopentenyl-diphosphate Delta3-Delta2-isomerase | [PR0101] Isopentenyl_diphosphate + 0.000257832 prot_G01532 => Dimethylallyl_diphosphate | chloroplast | 5.3.3.2 | ATIshikawa_5G24070 | -
isopentenyl-diphosphate Delta3-Delta2-isomerase (reversible) | Dimethylallyl_diphosphate + 0.000257832 prot_G01532 => [PR0101] Isopentenyl_diphosphate | chloroplast | 5.3.3.2 | ATIshikawa_5G24070 | -
dimethylallyl diphosphate:ferredoxin oxidoreductase | 2 H+, proton + 2 Reduced ferredoxin + [PR0101] 1-Hydroxy-2-methyl-2-butenyl_4-diphosphate + 3.32973 prot_G01080 => H2O, water + 2 Oxidized ferredoxin + Dimethylallyl_diphosphate | chloroplast | 1.17.7.4 | ATIshikawa_4G41910 | -
2-C-methyl-D-erythritol 4-phosphate cytidylyltransferase | H+, proton + 2-C-Methyl-D-erythritol_4-phosphate + Cytidine triphosphate + 0.44695 prot_standard => Diphosphate, Pyrophosphate + 4-Cytidine_5-diphospho-2-C-methyl-D-erythritol | chloroplast | 2.7.7.60 | - | -
2-C-methyl-D-erythritol_4-phosphate_cytidylyltransferase (reversible) | Diphosphate, Pyrophosphate + 4-Cytidine_5-diphospho-2-C-methyl-D-erythritol + 0.44695 prot_standard => H+, proton + 2-C-Methyl-D-erythritol_4-phosphate + Cytidine triphosphate | chloroplast | 2.7.7.60 | - | -
2-Phospho-4-(cytidine 5'-diphospho)-2-C-methyl-D-erythritol CMP-lyase (cyclizing) | 2-Phospho-4-cytidine_5-diphospho-2-C-methyl-D-erythritol + 2.293 prot_G00299 => 2-C-Methyl-D-erythritol 2 4-cyclodiphosphate + Cytidine 5-monophosphate | chloroplast | 4.6.1.12 | ATIshikawa_1G56950 | -

Genes: ATIshikawa_2G26360, ATIshikawa_5G61150, ATIshikawa_3G30700, ATIshikawa_4G23060, ATIshikawa_3G11830, ATIshikawa_5G24070, ATIshikawa_1G56950, ATIshikawa_4G41910